One subsystem of Path2Models BMID000000140946, a genome-scale metabolic model of Spirochaeta smaragdinae (strain DSM 11293 / JCM 15392 / SEBR 4228): 11 reactions and 12 genes.
The model assigns no subsystems; reactions are grouped by the KEGG pathway of their KEGG reaction, so a group may be only a fragment of its pathway. Arrows are two-way because the pipeline did not curate directions.

1. Biotinyl-5'-AMP:apo-[carboxylase] ligase (AMP-forming), EC 6.3.4.10, 6.3.4.11, 6.3.4.15, 6.3.4.9
   H(+) + AMP + Holo-[carboxylase] <=> biotinyl-5'-AMP + Apo-[carboxylase]  (intracellular)
   Genes: Spirs_1417 or Spirs_3242
   KEGG R05145

2. biotin:CoA ligase (AMP-forming), EC 6.2.1.11, 6.3.4.10, 6.3.4.11, 6.3.4.15, 6.3.4.9
   H(+) + ATP + biotin <=> diphosphate(3-) + biotinyl-5'-AMP  (intracellular)
   Genes: Spirs_1417 or Spirs_3242
   KEGG R01074

3. 6-Carboxyhyxanoate:CoA ligase (AMP-forming), EC 6.2.1.14
   diphosphate(3-) + AMP + pimeloyl-CoA(5-) <=> CoA + pimelate(2-) + ATP  (intracellular)
   Genes: MetaCyc_GI0C_2797_MONOMER
   KEGG R03209

4. dethiobiotin:sulfur sulfurtransferase, EC 2.8.1.6
   2 H(+) + dethiobiotin(1-) + 2 S-adenosyl-L-methionine + 2 e(-) + a sulfur acceptor <=> biotin + 2 5'-deoxyadenosine + 2 L-methionine zwitterion  (intracellular)
   Genes: Spirs_2968 or Spirs_3470
   KEGG R01078

5. 3-hydroxyglutaryl-[acp]-methyl-ester:NADP+ oxidoreductase, EC 1.1.1.100
   H(+) + NADPH + 3-Ketoglutaryl-[acp] methyl ester <=> NADP(+) + 3-Hydroxyglutaryl-[acp] methyl ester  (intracellular)
   Genes: Spirs_2299 or Spirs_2680 or Spirs_3584 or Spirs_3850 or Spirs_3948
   KEGG R10116

6. 3-hydroxyglutaryl-[acp]-methyl-ester hydro-lyase, EC 4.2.1.59
   H2O + Enoylglutaryl-[acp] methyl ester <=> 3-Hydroxyglutaryl-[acp] methyl ester  (intracellular)
   Genes: Spirs_2301
   KEGG R10117

7. 3-hydroxypimeloyl-[acp]-methyl-ester:NADP+ oxidoreductase, EC 1.1.1.100
   H(+) + NADPH + 3-Ketopimeloyl-[acp] methyl ester <=> NADP(+) + 3-Hydroxypimeloyl-[acp] methyl ester  (intracellular)
   Genes: Spirs_2299 or Spirs_2680 or Spirs_3584 or Spirs_3850 or Spirs_3948
   KEGG R10120

8. 3-hydroxypimeloyl-[acp]-methyl-ester hydro-lyase, EC 4.2.1.59
   H2O + Enoylpimeloyl-[acp] methyl ester <=> 3-Hydroxypimeloyl-[acp] methyl ester  (intracellular)
   Genes: Spirs_2301
   KEGG R10121

9. 6-Carboxyhexanoyl-CoA:L-alanine C-carboxyhexanoyltransferase (decarboxylating), EC 2.3.1.47
   H(+) + L-alanine zwitterion + pimeloyl-CoA(5-) <=> 8-amino-7-oxononanoic acid zwitterion + CoA + CO(2)  (intracellular)
   Genes: MetaCyc_GI0C_2797_MONOMER
   KEGG R03210

10. glutaryl-[acp]-methyl-ester:malonyl-[acyl-carrier protein] C-acyltransferase (decarboxylating), EC 2.3.1.179, 2.3.1.41
   CO(2) + holo-[acyl-carrier protein] + 3-Ketopimeloyl-[acp] methyl ester <=> carboxyacetyl-[acyl-carrier protein] + Glutaryl-[acp] methyl ester  (intracellular)
   Genes: Spirs_2300
   KEGG R10119

11. malonyl-[acyl-carrier protein]-methyl-ester:malonyl-[acyl-carrier protein] C-acyltransferase, EC 2.3.1.179, 2.3.1.41
   CO(2) + holo-[acyl-carrier protein] + 3-Ketoglutaryl-[acp] methyl ester <=> carboxyacetyl-[acyl-carrier protein] + Malonyl-[acp] methyl ester  (intracellular)
   Genes: Spirs_2300
   KEGG R10115

Subsystem: Biotin metabolism